Organism: Mus musculus
Category: Metabolic

Summary
A triglyceride (TG, triacylglycerol, TAG, or triacylglyceride) is an ester derived from glycerol and three fatty acids. Triglycerides are the main constituents of body fat in humans and other animals, as well as vegetable fat. They are also present in the blood to enable the bidirectional transference of adipose fat and blood glucose from the liver, and are a major component of human skin oils (Wikipedia). De novo biosynthesis of triglycerides is also known as the phosphatidic acid pathway, and it is mainly associated with the liver and adipose tissue. All membrane-localized enzymes are coloured dark green in the image. First, dihydroxyacetone phosphate (or glycerone phosphate) from glycolysis is used by the cytosolic enzyme glycerol-3-phosphate dehydrogenase [NAD(+)] to synthesize sn-glycerol 3-phosphate. Second, the mitochondrial outer membrane enzyme glycerol-3-phosphate acyltransferase esterifies an acyl-group to the sn-1 position of sn-glycerol 3-phosphate to form 1-acyl-sn-glycerol 3-phosphate (lysophosphatidic acid or LPA). The next three steps are localized to the endoplasmic reticulum membrane. The enzyme 1-acyl-sn-glycerol-3-phosphate acyltransferase converts LPA into phosphatidic acid (1,2-diacyl-sn-glycerol 3-phosphate) by esterifying an acyl-group to the sn-2 position of the glycerol backbone. Next, magnesium-dependent phosphatidate phosphatase catalyzes the conversion of phosphatidic acid into diacylglycerol. Last, the enzyme diacylglycerol O-acyltransferase synthesizes triacylglycerol from diacylglycerol and a fatty acyl-CoA.

Steps
1. NADH + Dihydroxyacetone phosphate + Hydrogen Ion => NAD + Glycerol 3-phosphate; catalyst: Glycerol-3-phosphate dehydrogenase [NAD(+)], cytoplasmic (Gpd1)
2. Decanoyl-CoA + Glycerol 3-phosphate => Coenzyme A + LPA(10:0/0:0); catalyst: Glycerol-3-phosphate acyltransferase 1, mitochondrial (Gpam)
3. Transport: LPA(10:0/0:0) [Mitochondrial Outer Membrane] => LPA(10:0/0:0) [Endoplasmic Reticulum Membrane]
4. Isopentadecanoyl-CoA + LPA(10:0/0:0) => Coenzyme A + PA(10:0/i-15:0); catalyst: 1-acyl-sn-glycerol-3-phosphate acyltransferase beta (Agpat2)
5. Water + PA(10:0/i-15:0) => DG(10:0/i-15:0/0:0) + Phosphate; catalyst: Phosphatidate phosphatase LPIN1 (Lpin1)
6. DG(10:0/i-15:0/0:0) + Isoeicosanoyl-CoA => Coenzyme A + TG(10:0/i-15:0/i-20:0); catalyst: Diacylglycerol O-acyltransferase 1 (Dgat1)

Linked pathways
Glycolysis via Dihydroxyacetone phosphate

Proteins
Diacylglycerol O-acyltransferase 1 (Dgat1, Q9Z2A7); Glycerol-3-phosphate acyltransferase 1, mitochondrial (Gpam, Q61586); Phosphatidate phosphatase LPIN1 (Lpin1, Q91ZP3); 1-acyl-sn-glycerol-3-phosphate acyltransferase beta (Agpat2, Q8K3K7); Glycerol-3-phosphate dehydrogenase [NAD(+)], cytoplasmic (Gpd1, P13707)

Metabolites
Coenzyme A; DG(10:0/i-15:0/0:0); Decanoyl-CoA; Dihydroxyacetone phosphate; Glycerol 3-phosphate; Hydrogen Ion; Isoeicosanoyl-CoA; Isopentadecanoyl-CoA; LPA(10:0/0:0); NAD; NADH; PA(10:0/i-15:0); Phosphate; TG(10:0/i-15:0/i-20:0); Water

Pathway: De Novo Triacylglycerol Biosynthesis TG(10:0/i-15:0/i-20:0) (SMP0101570, PW102610)